Reactions with no subsystem in Pseudomonas putida KT2440 (part 3 of 10)
Subsystem of Generated from BioCyc Pathway/Genome Database (SystemsBioinformatics/pub-data), a genome-scale metabolic model of Pseudomonas putida KT2440. It holds 1447 reactions and 557 genes.

279. RXN-18738, EC 1.14.11.33
   an N3-methylcytosine in DNA + oxygen + 2-oxoglutarate → a cytosine in DNA + formaldehyde + succinate + CO2 + H+  (CCO-CYTOSOL)
   Genes: PP_3400
   Note: BIOCYC: RXN-18738

280. DNA (cytosine-5-)-methyltransferase (DNA-CYTOSINE-5--METHYLTRANSFERASE-RXN), EC 2.1.1.37
   a cytosine in DNA + S-adenosyl-L-methionine → a 5-methylcytosine in DNA + S-adenosyl-L-homocysteine + H+  (CCO-CYTOSOL)
   Genes: (PP_3912) or (PP_3989)
   Note: BIOCYC: DNA-CYTOSINE-5--METHYLTRANSFERASE-RXN

281. RXN0-984, EC 1.14.11.33
   N1-methyladenine + oxygen + 2-oxoglutarate → formaldehyde + adenine + succinate + CO2  (CCO-CYTOSOL)
   Genes: PP_3400
   Note: BIOCYC: RXN0-984

282. RXN-15139
   2 hydroxyl radical + adenine → isoguanine + H2O  (CCO-CYTOSOL)
   Note: BIOCYC: RXN-15139

283. RXN0-6708
   isoguanine + H2O + H+ ⇌ xanthine + ammonium  (CCO-CYTOSOL)
   Genes: PP_3189
   Note: BIOCYC: RXN0-6708

284. RXN0-7280, EC 1.14.11.33
   1-methyl-dATP + oxygen + 2-oxoglutarate → formaldehyde + dATP + succinate + CO2  (CCO-CYTOSOL)
   Genes: PP_3400
   Note: BIOCYC: RXN0-7280

285. RXN-14290
   dATP + 2 hydroxyl radical → 2-hydroxy-dATP + H2O  (CCO-CYTOSOL)
   Note: BIOCYC: RXN-14290

286. Nucleoside triphosphate pyrophosphorylase (datp) (RXN0-384), EC 3.6.1.9
   dATP + H2O ⇌ dAMP + diphosphate + H+  (CCO-CYTOSOL)
   Genes: (PP_5100) or (PP_1657)
   Note: BIOCYC: RXN0-384

287. RXN0-986, EC 1.14.11.33
   an N1-ethyladenine in DNA + oxygen + 2-oxoglutarate → an adenine in DNA + succinate + CO2 + acetaldehyde  (CCO-CYTOSOL)
   Genes: PP_3400
   Note: BIOCYC: RXN0-986

288. RXN-18739, EC 1.14.11.33
   1-methyl-dAMP + oxygen + 2-oxoglutarate → formaldehyde + dAMP + succinate + CO2  (CCO-CYTOSOL)
   Genes: PP_3400
   Note: BIOCYC: RXN-18739

289. RXN0-6385, EC 2.8.1.-
   a reduced thioredoxin + thiosulfate ⇌ an oxidized thioredoxin + sulfite + hydrogen sulfide + H+  (CCO-CYTOSOL)
   Genes: (PP_0398) or (PP_4907)
   Note: BIOCYC: RXN0-6385

290. MsrA (RXN-8668), EC 1.8.4.11
   a [protein]-L-methionine + an oxidized thioredoxin + H2O ⇌ a protein-L-methionine-(S)-S-oxide + a reduced thioredoxin  (CCO-CYTOSOL)
   Genes: PP_0336
   Note: BIOCYC: RXN-8668

291. 3-mercaptopyruvate:cyanide sulfurtransferase (MERCAPYSTRANS-RXN), EC 2.8.1.2
   3-mercaptopyruvate + a reduced thioredoxin → an oxidized thioredoxin + hydrogen sulfide + pyruvate  (CCO-CYTOSOL)
   Genes: PP_5118
   Note: BIOCYC: MERCAPYSTRANS-RXN

292. RIBONUCLEOSIDE-DIP-REDUCTI-RXN-CPD0-2231/Ox-Thioredoxin/WATER//IDP/Red-Thioredoxin.52., EC 1.17.4.1
   IDP + a reduced thioredoxin → an oxidized thioredoxin + dIDP + H2O  (CCO-CYTOSOL)
   Genes: (PP_1177) or (PP_1179)
   Note: BIOCYC: RIBONUCLEOSIDE-DIP-REDUCTI-RXN

293. ATP:nucleoside-diphosphate phosphatransferase (RXN-14228), EC 2.7.4.6
   dIDP + ATP ⇌ dITP + ADP  (CCO-CYTOSOL)
   Genes: PP_0849
   Note: BIOCYC: RXN-14228

294. 2'-Deoxyinosine-5'-triphosphate pyrophosphohydrolase (RXN0-1602), EC 3.6.1.66
   dITP + H2O ⇌ dIMP + diphosphate + H+  (CCO-CYTOSOL)
   Genes: (PP_5100) or (PP_1657)
   Note: BIOCYC: RXN0-1602

295. DEOXYNUCLEOSIDE-PHOSPHATE-KINASE-RXN-ATP/DIMP//ADP/CPD0-2231.24., EC 2.7.4.13
   dIMP + ATP → dIDP + ADP  (CCO-CYTOSOL)
   Genes: PP_1964
   Note: BIOCYC: DEOXYNUCLEOSIDE-PHOSPHATE-KINASE-RXN

296. RXN0-5468, EC 1.11.1.15
   an organic hydroperoxide + a reduced thioredoxin → an oxidized thioredoxin + an alcohol + H2O  (CCO-CYTOSOL)
   Genes: (PP_1084) or (PP_2439) or (PP_3587)
   Note: BIOCYC: RXN0-5468

297. RXN-8315
   sulfite + H+ ⇌ hydrogensulfite  (CCO-CYTOSOL)
   Note: BIOCYC: RXN-8315

298. RXN-19040, EC 2.8.1.1
   S-sulfanylglutathione + sulfite + H+ ⇌ glutathione + thiosulfate  (CCO-CYTOSOL)
   Genes: (PP_0398) or (PP_4907)
   Note: BIOCYC: RXN-19040

299. R08677 (RXN-8174)
   intracellular S0 + glutathione → S-sulfanylglutathione  (CCO-CYTOSOL)
   Note: BIOCYC: RXN-8174

300. glutathione hydralase (periplasmic) (RXN-12618), EC 3.4.19.13
   glutathione + H2O → L-cysteinylglycine + L-glutamate  (CCO-CYTOSOL)
   Genes: PP_4659
   Note: BIOCYC: RXN-12618

301. RXN-18092, EC 2.3.2.2
   glycyl-glycine + glutathione ⇌ gamma-L-glutamyl-glycylglycine + L-cysteinylglycine  (CCO-CYTOSOL)
   Genes: (PP_3535) or (PP_4659)
   Note: BIOCYC: RXN-18092

302. RXN-18093
   gamma-glutamyl-p-nitroanilide + glycyl-glycine ⇌ 4-nitroaniline + gamma-L-glutamyl-glycylglycine  (CCO-CYTOSOL)
   Genes: PP_4659
   Note: BIOCYC: RXN-18093

303. RXN-9157, EC 2.3.2.2
   hypoglycin A + glutathione → hypoglycin B + L-cysteinylglycine  (CCO-CYTOSOL)
   Genes: (PP_3535) or (PP_4659)
   Note: BIOCYC: RXN-9157

304. RXN-6601-GLUTATHIONE/CYS//L-GAMMA-GLUTAMYLCYSTEINE/CYS-GLY.50., EC 2.3.2.2
   L-cysteine + glutathione → L-cysteinylglycine + gamma-L-glutamyl-L-cysteine  (CCO-CYTOSOL)
   Genes: (PP_3535) or (PP_4659)
   Note: BIOCYC: RXN-6601

305. GSH-insulin transhydrogenase (PRODISULFREDUCT-RXN), EC 1.8.4.2
   a protein disulfide + 2 glutathione → a protein dithiol + glutathione disulfide  (CCO-CYTOSOL)
   Genes: (PP_2958) or (PP_5054)
   Note: BIOCYC: PRODISULFREDUCT-RXN

306. 1.6.4.4-RXN (_1.6.4.4-RXN), EC 1.8.1.8
   a protein dithiol + NAD(P)+ ⇌ a protein disulfide + NAD(P)H + H+  (CCO-CYTOSOL)
   Genes: (PP_0561) or (PP_4235)
   Note: BIOCYC: 1.6.4.4-RXN

307. RXN-12303, EC 1.6.5.2
   a plastoquinone + NAD(P)H + H+ ⇌ a plastoquinol + NAD(P)+  (CCO-CYTOSOL)
   Genes: PP_1644
   Note: BIOCYC: RXN-12303

308. RXN-18402, EC 1.8.5.7
   2-(glutathion-S-yl)-hydroquinone + glutathione → hydroquinone + glutathione disulfide  (CCO-CYTOSOL)
   Genes: PP_3998
   Note: BIOCYC: RXN-18402

309. RXN-18403, EC 1.8.5.7
   2,6-dichloro-3-(glutathion-S-yl)-hydroquinone + glutathione → 2,6-dichlorohydroquinone + glutathione disulfide + H+  (CCO-CYTOSOL)
   Genes: PP_3998
   Note: BIOCYC: RXN-18403

310. RXN-18406, EC 1.8.5.7
   2,3,5-trichloro-6-(glutathion-S-yl)-hydroquinone + glutathione → 2,3,6-trichlorohydroquinone + glutathione disulfide + H+  (CCO-CYTOSOL)
   Genes: PP_3998
   Note: BIOCYC: RXN-18406

311. RXN-18407, EC 2.5.1.18
   2,3,6-trichlorohydroquinone + glutathione → 2,6-dichloro-3-(glutathion-S-yl)-hydroquinone + chloride  (CCO-CYTOSOL)
   Genes: (PP_1894) or (PP_2654) or (PP_0183) or (PP_2933)
   Note: BIOCYC: RXN-18407

312. CPO (CHLORIDE-PEROXIDASE-RXN), EC 1.11.1.10
   an organic molecule + chloride + hydrogen peroxide + H+ → an organochlorine compound + 2 H2O  (CCO-CYTOSOL)
   Genes: PP_4021
   Note: BIOCYC: CHLORIDE-PEROXIDASE-RXN

313. RXN-19611, EC 2.5.1.18
   2,2-dichloroacetate + glutathione → S-(2-chlorocarboxymethyl)-glutathione + chloride + H+  (CCO-CYTOSOL)
   Genes: (PP_1894) or (PP_2654) or (PP_0183) or (PP_2933)
   Note: BIOCYC: RXN-19611

314. RXN-19612
   S-(2-chlorocarboxymethyl)-glutathione + H2O → chloride + glutathione + glyoxylate + H+  (CCO-CYTOSOL)
   Note: BIOCYC: RXN-19612

315. RXN0-7010, EC 1.8.5.7
   6-(glutathion-S-yl)-2-methylhydroquinone + glutathione → toluquinol + glutathione disulfide  (CCO-CYTOSOL)
   Genes: PP_3998
   Note: BIOCYC: RXN0-7010

316. GST-RXN, EC 2.5.1.18
   1-chloro-2,4-dinitrobenzene + glutathione → 2,4-dinitrophenyl-S-glutathione + chloride + H+  (CCO-CYTOSOL)
   Genes: (PP_1162) or (PP_1894) or (PP_2654) or (PP_0183) or (PP_2933)
   Note: BIOCYC: GST-RXN

317. RXN-19626, EC 2.5.1.18
   (3Z)-hex-3-en-1-ol + glutathione → 3-(glutathion-S-yl)-hexan-1-ol  (CCO-CYTOSOL)
   Genes: (PP_1894) or (PP_2654) or (PP_0183) or (PP_2933)
   Note: BIOCYC: RXN-19626

318. RXN-19627, EC 3.4.19.13
   3-(glutathion-S-yl)-hexan-1-ol + H2O → S-(1-hydroxyhexan-3-yl)-L-cysteinylglycine + L-glutamate  (CCO-CYTOSOL)
   Genes: PP_4659
   Note: BIOCYC: RXN-19627

319. GSHTRAN-RXN, EC 2.5.1.18
   RX + glutathione → a glutathione-S-conjugate + HX  (CCO-CYTOSOL)
   Genes: (PP_1894) or (PP_2654) or (PP_0183) or (PP_2933)
   Note: BIOCYC: GSHTRAN-RXN

320. RXN-19600, EC 2.5.1.18
   fenclorim + glutathione → 4-(glutathion-S-yl)-fenclorim + chloride + H+  (CCO-CYTOSOL)
   Genes: (PP_1894) or (PP_2654) or (PP_0183) or (PP_2933)
   Note: BIOCYC: RXN-19600

321. RXNQT-4363, EC 2.5.1.18
   indolylmethylisothiocyanate + glutathione → indol-3-ylmethylisothiocyanate-glutathione  (CCO-CYTOSOL)
   Genes: (PP_1894) or (PP_2654) or (PP_0183) or (PP_2933)
   Note: BIOCYC: RXNQT-4363

322. RXN-19578, EC 3.4.19.13
   indol-3-ylmethylisothiocyanate-glutathione + H2O → S-(indol-3-ylmethylisothiocyanyl)-L-cysteinylglycine + L-glutamate  (CCO-CYTOSOL)
   Genes: PP_4659
   Note: BIOCYC: RXN-19578

323. RXN-19610, EC 2.5.1.18
   2-bromo-3-(4-nitrophenyl)propanoate + glutathione → 2-(glutathion-S-yl)-3-(4-nitrophenyl)propanoate + bromide + H+  (CCO-CYTOSOL)
   Genes: (PP_1894) or (PP_2654) or (PP_0183) or (PP_2933)
   Note: BIOCYC: RXN-19610

324. 3-benzyl-3,6-dihydroxy-6-(hydroxymethyl)-diketopiperazine glutathione S-transferase (RXN-15680), EC 2.5.1.18
   3-benzyl-3,6-dihydroxy-6-(hydroxymethyl)-diketopiperazine + 2 glutathione ⇌ 3-benzyl-3,6 -bis(glutathione)- 6-(hydroxymethyl)-diketopiperazine + 2 H2O  (CCO-CYTOSOL)
   Genes: (PP_1894) or (PP_2654) or (PP_0183) or (PP_2933)
   Note: BIOCYC: RXN-15680

325. RXN-18405, EC 2.5.1.18
   2,3,5,6-tetrachlorohydroquinone + glutathione + H+ → 2,3,5-trichloro-6-(glutathion-S-yl)-hydroquinone + chloride  (CCO-CYTOSOL)
   Genes: (PP_1894) or (PP_2654) or (PP_0183) or (PP_2933)
   Note: BIOCYC: RXN-18405

326. RXN-19573, EC 2.5.1.18
   monochlorobimane + glutathione → (glutathion-S-yl)-bimane + chloride + H+  (CCO-CYTOSOL)
   Genes: (PP_1894) or (PP_2654) or (PP_0183) or (PP_2933)
   Note: BIOCYC: RXN-19573

327. RXN-19572, EC 3.4.19.13
   (glutathion-S-yl)-bimane + H2O → S-bimane-L-cysteinylglycine + L-glutamate  (CCO-CYTOSOL)
   Genes: PP_4659
   Note: BIOCYC: RXN-19572

328. RXN-13673, EC 2.5.1.18
   4-hydroxy-2-nonenal + glutathione → (glutathion-S-yl)-4-hydroxy-2-nonenal  (CCO-CYTOSOL)
   Genes: (PP_1894) or (PP_2654) or (PP_0183) or (PP_2933)
   Note: BIOCYC: RXN-13673

329. RXN-13675, EC 3.4.19.13
   (glutathion-S-yl)-4-hydroxy-2-nonenal + H2O → S-(4-hydroxy-nonenal-3-yl)-L-cysteinylglycine + L-glutamate  (CCO-CYTOSOL)
   Genes: PP_4659
   Note: BIOCYC: RXN-13675

330. RXN-19601, EC 2.5.1.18
   methylmercury + glutathione → methylmercury-S-glutatione + H+  (CCO-CYTOSOL)
   Genes: (PP_1894) or (PP_2654) or (PP_0183) or (PP_2933)
   Note: BIOCYC: RXN-19601

331. RXN-19602, EC 3.4.19.13
   methylmercury-S-glutatione + H2O → S-(methylmercury)-L-cysteinylglycine + L-glutamate  (CCO-CYTOSOL)
   Genes: PP_4659
   Note: BIOCYC: RXN-19602

332. RXN-18702
   3-mercaptopyruvate + a [3-mercaptopyruvate sulfurtransferase]-L-cysteine → a [3-mercaptopyruvate sulfurtransferase]-S-sulfanyl-L-cysteine + pyruvate  (CCO-CYTOSOL)
   Genes: PP_5118
   Note: BIOCYC: RXN-18702

333. L-lysine:[tRNAIle2]-cytidine34 ligase (AMP-forming) (RXN-1961), EC 6.3.4.19
   a cytidine34 in tRNAIle2 + L-lysine + ATP → a lysidine34 in tRNAIle2 + AMP + diphosphate + 2 H+  (CCO-CYTOSOL)
   Genes: PP_1608
   Note: BIOCYC: RXN-1961

334. acyl-coa thiolase (c18:1(c9)) (RXN-9666), EC 3.1.2.2
   oleoyl-CoA + H2O → coenzyme A + oleate + H+  (CCO-CYTOSOL)
   Genes: (PP_2318) or (PP_0418) or (PP_5356) or (PP_5331) or (PP_4975) or (PP_4762) or (PP_2308) or (PP_1466) or (PP_1218)
   Note: BIOCYC: RXN-9666

335. Glycerophosphodiester phosphodiesterase (Glycerophosphoglycerol) (RXN-14073), EC 3.1.4.46
   glycerophosphoglycerol + H2O → glycerol + sn-glycerol 3-phosphate + H+  (CCO-CYTOSOL)
   Genes: PP_2152
   Note: BIOCYC: RXN-14073

336. RXN-16117, EC 2.3.1.15
   18-hydroxyoleoyl-CoA + sn-glycerol 3-phosphate ⇌ 1-(18-hydroxyoleoyl)-sn-glycrol 3-phosphate + coenzyme A  (CCO-CYTOSOL)
   Genes: (PP_1520) or (PP_0391)
   Note: BIOCYC: RXN-16117

337. RXN-16118, EC 2.3.1.51
   18-hydroxylinoleoyl-CoA + 1-(18-hydroxyoleoyl)-sn-glycrol 3-phosphate ⇌ 1-[18-hydroxyoeoyl]-2-[18-hydroxy-lioleoyl]-sn-glycerol 3-phosphate + coenzyme A  (CCO-CYTOSOL)
   Genes: (PP_1844) or (PP_0058)
   Note: BIOCYC: RXN-16118

338. RXN-13805, EC 2.3.1.15
   hexadecanedioyl-CoA + sn-glycerol 3-phosphate ⇌ 1-C16:0-alpha,omega-dicarboxyl-2-lysophosphatidate + coenzyme A  (CCO-CYTOSOL)
   Genes: (PP_1520) or (PP_0391)
   Note: BIOCYC: RXN-13805

339. RXN-17017, EC 2.3.1.15
   sn-glycerol 3-phosphate + a myristoyl-[acp] → 1-myristoyl-sn-glycerol 3-phosphate + a soluble [acyl-carrier protein]  (CCO-CYTOSOL)
   Genes: (PP_0391) or (PP_1520)
   Note: BIOCYC: RXN-17017

340. RXN-17020, EC 2.3.1.51
   1-myristoyl-sn-glycerol 3-phosphate + a palmitoleoyl-[acp] → 1-myristoyl-2-palmitoleoyl-sn-glycerol 3-phosphate + a soluble [acyl-carrier protein]  (CCO-CYTOSOL)
   Genes: (PP_0058) or (PP_1844)
   Note: BIOCYC: RXN-17020

341. RXN-17022, EC 2.3.1.51
   1-myristoyl-sn-glycerol 3-phosphate + a myristoyl-[acp] → 1,2-dimyristoyl-sn-glycerol 3-phosphate + a soluble [acyl-carrier protein]  (CCO-CYTOSOL)
   Genes: (PP_0058) or (PP_1844)
   Note: BIOCYC: RXN-17022

342. RXN-17018, EC 2.3.1.15
   sn-glycerol 3-phosphate + a palmitoyl-[acp] → 1-palmitoyl-sn-glycerol 3-phosphate + a soluble [acyl-carrier protein]  (CCO-CYTOSOL)
   Genes: (PP_0391) or (PP_1520)
   Note: BIOCYC: RXN-17018

343. RXN-17014, EC 2.3.1.51
   1-palmitoyl-sn-glycerol 3-phosphate + a cis-vaccenoyl-[acp] → 1-palmitoyl-2-cis-vaccenoyl phosphatidate + a soluble [acyl-carrier protein]  (CCO-CYTOSOL)
   Genes: (PP_0058) or (PP_1844)
   Note: BIOCYC: RXN-17014

344. RXN0-6705, EC 2.3.1.51
   1-palmitoyl-sn-glycerol 3-phosphate + a palmitoyl-[acp] → dipalmitoyl phosphatidate + a soluble [acyl-carrier protein]  (CCO-CYTOSOL)
   Genes: (PP_0058) or (PP_1844)
   Note: BIOCYC: RXN0-6705

345. RXN-17024, EC 2.3.1.51
   1-palmitoyl-sn-glycerol 3-phosphate + a myristoyl-[acp] → 1-palmitoyl-2-myristoyl phosphatidate + a soluble [acyl-carrier protein]  (CCO-CYTOSOL)
   Genes: (PP_0058) or (PP_1844)
   Note: BIOCYC: RXN-17024

346. RXN-17012, EC 2.3.1.51
   1-palmitoyl-sn-glycerol 3-phosphate + a palmitoleoyl-[acp] → 1-palmitoyl-2-palmitoleoyl-sn-glycerol 3-phosphate + a soluble [acyl-carrier protein]  (CCO-CYTOSOL)
   Genes: (PP_0058) or (PP_1844)
   Note: BIOCYC: RXN-17012

347. RXN-17010, EC 2.3.1.51
   cis-vaccenoyl-CoA + 1-palmitoyl-sn-glycerol 3-phosphate → 1-palmitoyl-2-cis-vaccenoyl phosphatidate + coenzyme A  (CCO-CYTOSOL)
   Genes: (PP_1844) or (PP_0058)
   Note: BIOCYC: RXN-17010

348. RXN-17016, EC 2.3.1.15
   sn-glycerol 3-phosphate + a cis-vaccenoyl-[acp] → 1-cis-vaccenoyl-sn-glycerol-3-phosphate + a soluble [acyl-carrier protein]  (CCO-CYTOSOL)
   Genes: (PP_0391) or (PP_1520)
   Note: BIOCYC: RXN-17016

349. RXN-17011, EC 2.3.1.51
   cis-vaccenoyl-CoA + 1-cis-vaccenoyl-sn-glycerol-3-phosphate → 1,2-dicis-vaccenoyl-phosphatidate + coenzyme A  (CCO-CYTOSOL)
   Genes: (PP_1844) or (PP_0058)
   Note: BIOCYC: RXN-17011

350. RXN-17015, EC 2.3.1.51
   1-cis-vaccenoyl-sn-glycerol-3-phosphate + a cis-vaccenoyl-[acp] → 1,2-dicis-vaccenoyl-phosphatidate + a soluble [acyl-carrier protein]  (CCO-CYTOSOL)
   Genes: (PP_0058) or (PP_1844)
   Note: BIOCYC: RXN-17015

351. RXN-17013, EC 2.3.1.51
   1-cis-vaccenoyl-sn-glycerol-3-phosphate + a palmitoleoyl-[acp] → 1-cis-vaccenoyl-2-palmitoleoyl-sn-glycerol-3-phosphate + a soluble [acyl-carrier protein]  (CCO-CYTOSOL)
   Genes: (PP_0058) or (PP_1844)
   Note: BIOCYC: RXN-17013

352. glycerol-3-phosphate dehydrogenase (ubiquinone-8) (GLYC3PDEHYDROG-RXN), EC 1.1.5.3
   ubiquinone-8 + sn-glycerol 3-phosphate → glycerone phosphate + ubiquinol-8  (CCO-CYTOSOL)
   Genes: PP_1073
   Note: BIOCYC: GLYC3PDEHYDROG-RXN

353. D-Fructose 1-phosphate D-glyceraldehyde-3-phosphate-lyase (RXN-8631), EC 4.1.2.13
   beta-D-fructofuranose 1-phosphate ⇌ D-glyceraldehyde + glycerone phosphate  (CCO-CYTOSOL)
   Genes: PP_4960
   Note: BIOCYC: RXN-8631

354. 1.1.1.8-RXN (_1.1.1.8-RXN)
   glycerone phosphate + NADH + H+ → sn-glycerol 3-phosphate + NAD+  (CCO-CYTOSOL)
   Genes: PP_4169
   Note: BIOCYC: 1.1.1.8-RXN

355. alcohol dehydrogenase (L-glyceraldehyde to glycerol, NADP) (RXN-11382), EC 1.1.1.372
   glycerol + NADP+ ⇌ L-glyceraldehyde + NADPH + H+  (CCO-CYTOSOL)
   Genes: PP_2492
   Note: BIOCYC: RXN-11382

356. Glycerophosphodiester phosphodiesterase (Glycerophosphoserine) (RXN-14136), EC 3.1.4.46
   glycerophosphoserine + H2O → L-serine + sn-glycerol 3-phosphate + H+  (CCO-CYTOSOL)
   Genes: PP_2152
   Note: BIOCYC: RXN-14136

357. L-serine:NADP+ 3-oxidoreductase (RXN0-2201)
   L-serine + NADP+ → 2-aminomalonate semialdehyde + NADPH + H+  (CCO-CYTOSOL)
   Genes: PP_4862
   Note: BIOCYC: RXN0-2201

358. rxn04645 (RXN-16002)
   2-aminomalonate semialdehyde + H+ → 2-aminoacetaldehyde + CO2  (CCO-CYTOSOL)
   Note: BIOCYC: RXN-16002

359. RXN-16003, EC 1.1.1.276
   L-serine + NADP+ → 2-aminoacetaldehyde + CO2 + NADPH  (CCO-CYTOSOL)
   Genes: PP_4862
   Note: BIOCYC: RXN-16003

360. L-Serine hydro-lyase (adding indoleglycerol-phosphate) (TRYPSYN-RXN), EC 4.2.1.20
   (1S,2R)-1-C-(indol-3-yl)glycerol 3-phosphate + L-serine ⇌ L-tryptophan + D-glyceraldehyde 3-phosphate + H2O  (CCO-CYTOSOL)
   Genes: (PP_0083) or (PP_0082)
   Note: BIOCYC: TRYPSYN-RXN

361. RXN-3443, EC 1.2.1.3
   D-glyceraldehyde 3-phosphate + NAD+ + H2O → 3-phospho-D-glycerate + NADH + 2 H+  (CCO-CYTOSOL)
   Genes: (PP_0545) or (PP_2487) or (PP_2680)
   Note: BIOCYC: RXN-3443

362. 4.3.1.17-RXN (_4.3.1.17-RXN)
   L-serine → pyruvate + ammonium  (CCO-CYTOSOL)
   Genes: (PP_2930) or (PP_0297) or (PP_0987) or (PP_3144)
   Note: BIOCYC: 4.3.1.17-RXN

363. NADPH:NAD+ oxidoreductase (B-specific) (PYRNUTRANSHYDROGEN-RXN), EC 1.6.1.1, 1.6.1.2, 1.6.1.3
   NAD+ + NADPH → NADH + NADP+  (CCO-CYTOSOL)
   Genes: (PP_0155) or (PP_5747) or (PP_0156) or (PP_2151)
   Note: BIOCYC: PYRNUTRANSHYDROGEN-RXN

364. 3.2.1.52-RXN (_3.2.1.52-RXN)
   an N-acetyl-beta-D-hexosaminide + H2O → an N-acetyl-beta-D-hexosamine + an alcohol  (CCO-CYTOSOL)
   Genes: PP_2145
   Note: BIOCYC: 3.2.1.52-RXN

365. 23S rRNA pseudouridine2604 synthase (RXN-11835), EC 5.4.99.21
   a uridine2604 in 23S rRNA ⇌ a pseudouridine2604 in 23S rRNA  (CCO-CYTOSOL)
   Genes: (PP_1731) or (PP_2110)
   Note: BIOCYC: RXN-11835

366. 3.4.11.2-RXN (_3.4.11.2-RXN), EC 3.4.11.14
   a peptide with an N-terminal L-alanine + H2O → a peptide + L-alanine + H+  (CCO-CYTOSOL)
   Genes: PP_2017
   Note: BIOCYC: 3.4.11.2-RXN

367. RXN-15149
   1-aminocyclopropane-1-carboxylate → (2Z)-2-aminobut-2-enoate + H+  (CCO-CYTOSOL)
   Genes: PP_2009
   Note: BIOCYC: RXN-15149

368. 4.1.99.4-RXN (_4.1.99.4-RXN), EC 3.5.99.7
   1-aminocyclopropane-1-carboxylate + H2O → 2-oxobutanoate + ammonium  (CCO-CYTOSOL)
   Genes: PP_2009
   Note: BIOCYC: 4.1.99.4-RXN

369. RXN0-1241 (RXN-14992), EC 2.1.1.297
   S-adenosyl-L-methionine + a [release factor]-L-glutamine → a [release factor]-N5-methyl-L-glutamine + S-adenosyl-L-homocysteine + H+  (CCO-CYTOSOL)
   Genes: PP_1827
   Note: BIOCYC: RXN-14992

370. CTP:N-acylneuraminate cytidylyltransferase (RXN-9990), EC 2.7.7.43
   N-acetyl-beta-neuraminate + CTP ⇌ CMP-N-acetyl-beta-neuraminate + diphosphate  (CCO-CYTOSOL)
   Genes: PP_1790
   Note: BIOCYC: RXN-9990

371. 23S rRNA (cytidine2498-2'-O)-methyltransferase (RXN-11589), EC 2.1.1.186
   a cytidine2498 in 23S rRNA + S-adenosyl-L-methionine → a 2-O-methylcytidine2498 in 23S rRNA + S-adenosyl-L-homocysteine + H+  (CCO-CYTOSOL)
   Genes: PP_2113
   Note: BIOCYC: RXN-11589

372. 23S rRNA (guanine2445-N2)-methyltransferase (RXN-11574), EC 2.1.1.173
   a guanine2445 in 23S rRNA + S-adenosyl-L-methionine → an N2-methylguanine2445 in 23S rRNA + S-adenosyl-L-homocysteine + H+  (CCO-CYTOSOL)
   Genes: PP_2096
   Note: BIOCYC: RXN-11574

373. RXN0-6491-DI-H-OROTATE/UBIQUINONE-8//OROTATE/CPD-9956.44., EC 1.3.5.2
   (S)-dihydroorotate [CCO-IN] + ubiquinone-8 [CCO-OUT-CCO-IN] → orotate [CCO-IN] + ubiquinol-8 [CCO-OUT-CCO-IN]
   Genes: PP_2095
   Note: BIOCYC: RXN0-6491

374. 1-carboxyvinyl carboxyphosphonate phosphorylmutase (RXN-10827), EC 2.7.8.23
   1-carboxyvinyl carboxyphosphonate ⇌ carboxyphosphinopyruvate  (CCO-CYTOSOL)
   Genes: PP_1510
   Note: BIOCYC: RXN-10827

375. carboxyphosphonopyruvate carboxy-lyase (RXN-10828), EC 2.7.8.23
   carboxyphosphinopyruvate + H+ ⇌ 3-(hydroxyphosphinoyl)pyruvate + CO2  (CCO-CYTOSOL)
   Genes: PP_1510
   Note: BIOCYC: RXN-10828

376. 2.7.8.23-RXN (_2.7.8.23-RXN)
   1-carboxyvinyl carboxyphosphonate + H+ ⇌ 3-(hydroxyphosphinoyl)pyruvate + CO2  (CCO-CYTOSOL)
   Genes: PP_1510
   Note: BIOCYC: 2.7.8.23-RXN

377. 2-trans,4-trans-tetradecadienoyl-CoA reductase (RXN-14715), EC 1.3.1.34
   (2E,4E)-tetradeca-2,4-dienoyl-CoA + NADPH + H+ → (3E)-tetradec-3-enoyl-CoA + NADP+  (CCO-CYTOSOL)
   Genes: PP_2008
   Note: BIOCYC: RXN-14715

378. RXN-14776, EC 1.3.1.34
   2-trans, 4-cis-undecadienoyl-CoA + NADPH + H+ → (3E)-undec-3-enoyl-CoA + NADP+  (CCO-CYTOSOL)
   Genes: PP_2008
   Note: BIOCYC: RXN-14776

379. 2,4-dienoyl-CoA reductase (NADPH) (DIENOYLCOAREDUCT-RXN), EC 1.3.1.34
   trans-Delta2, cis-Delta4-decadienoyl-CoA + NADPH + H+ → (2E)-dec-2-enoyl-CoA + NADP+  (CCO-CYTOSOL)
   Genes: PP_2008
   Note: BIOCYC: DIENOYLCOAREDUCT-RXN

380. TRANS-2-ENOYL-COA-REDUCTASE-NAD+-RXN-CPD-10267/NAD//T2-DECENOYL-COA/NADH/PROTON.43., EC 1.3.1.44
   (2E)-dec-2-enoyl-CoA + NADH + H+ → decanoyl-CoA + NAD+  (CCO-CYTOSOL)
   Genes: PP_4635
   Note: BIOCYC: TRANS-2-ENOYL-COA-REDUCTASE-NAD+-RXN

381. fatty-acid-CoA thioesterase (decanoate) (RXN-9628), EC 3.1.2.2
   decanoyl-CoA + H2O → decanoate + coenzyme A + H+  (CCO-CYTOSOL)
   Genes: (PP_2318) or (PP_0418) or (PP_5356) or (PP_5331) or (PP_4975) or (PP_4762) or (PP_2308) or (PP_1466) or (PP_1218)
   Note: BIOCYC: RXN-9628

382. (3R)-3-hydroxyacyl-CoA hydro-lyase (RXN-14805), EC 4.2.1.119
   (3R)-hydroxydecanoyl-CoA ⇌ (2E)-dec-2-enoyl-CoA + H2O  (CCO-CYTOSOL)
   Genes: (PP_4817) or (PP_3000) or (PP_0580)
   Note: BIOCYC: RXN-14805

383. RXN0-1081, EC 3.5.4.-
   an adenosine34 in [tRNAArg2] + H2O + H+ ⇌ an inosine34 in [tRNAArg2] + ammonium  (CCO-CYTOSOL)
   Genes: PP_1035
   Note: BIOCYC: RXN0-1081

384. Q-insertase (QUEUOSINE-TRNA-RIBOSYLTRANSFERASE-RXN), EC 2.4.2.29
   a guanine34 in tRNA + queuine → a queuosine34 in tRNA + guanine  (CCO-CYTOSOL)
   Genes: PP_0833
   Note: BIOCYC: QUEUOSINE-TRNA-RIBOSYLTRANSFERASE-RXN

385. PSUI (TRNA-PSEUDOURIDINE-SYNTHASE-I-RXN), EC 5.4.99.12
   a uridine38-40 in tRNA ⇌ a pseudouridine38-40 in tRNA  (CCO-CYTOSOL)
   Genes: PP_1994
   Note: BIOCYC: TRNA-PSEUDOURIDINE-SYNTHASE-I-RXN

386. RXN0-2281
   selenophosphate + a 5-methylaminomethyl-2-thiouridine34 in tRNA ⇌ a 5-methylaminomethyl-2-selenouridine in tRNA + thiophosphate  (CCO-CYTOSOL)
   Genes: PP_0822
   Note: BIOCYC: RXN0-2281

387. RXN-18210
   3-ethylmalate + NAD+ ⇌ 3-ethyl-2-oxosuccinate + NADH + H+  (CCO-CYTOSOL)
   Genes: PP_1988
   Note: BIOCYC: RXN-18210

388. RXN-18211
   3-ethyl-2-oxosuccinate + H+ → 2-oxovalerate + CO2  (CCO-CYTOSOL)
   Note: BIOCYC: RXN-18211

389. RXN-14986, EC 1.1.1.85
   3-ethylmalate + NAD+ → 2-oxovalerate + CO2 + NADH  (CCO-CYTOSOL)
   Genes: PP_1988
   Note: BIOCYC: RXN-14986

390. RXN-18200
   3-[(7'-methylthio)heptyl]malate + NAD+ ⇌ 3-isopropyl-10-(methylthio)-2-oxodecanoate + NADH + H+  (CCO-CYTOSOL)
   Genes: PP_1988
   Note: BIOCYC: RXN-18200

391. RXN-18201
   3-isopropyl-10-(methylthio)-2-oxodecanoate + H+ → 10-(methylthio)-2-oxodecanoate + CO2  (CCO-CYTOSOL)
   Note: BIOCYC: RXN-18201

392. 3-(7'-methylthio)heptylmalate oxidoreductase (decarboxylating) (RXNQT-4178), EC 1.1.1.85
   3-[(7'-methylthio)heptyl]malate + NAD+ → 10-(methylthio)-2-oxodecanoate + CO2 + NADH  (CCO-CYTOSOL)
   Genes: PP_1988
   Note: BIOCYC: RXNQT-4178

393. D-AMINO-ACID-OXIDASE-RXN-D-GLT/WATER/OXYGEN-MOLECULE//2-KETOGLUTARATE/AMMONIUM/HYDROGEN-PEROXIDE.72., EC 1.4.3.3
   D-glutamate + oxygen + H2O → hydrogen peroxide + ammonium + 2-oxoglutarate  (CCO-CYTOSOL)
   Genes: PP_0612
   Note: BIOCYC: D-AMINO-ACID-OXIDASE-RXN

394. D-AMINO-ACID-OXIDASE-RXN-CIS-4-HYDROXY-D-PROLINE/WATER/OXYGEN-MOLECULE//CPD-654/AMMONIUM/HYDROGEN-PEROXIDE.82., EC 1.4.3.3
   cis-4-hydroxy-D-proline + oxygen + H2O → 2,5-dioxopentanoate + hydrogen peroxide + ammonium  (CCO-CYTOSOL)
   Genes: PP_0612
   Note: BIOCYC: D-AMINO-ACID-OXIDASE-RXN

395. 2-dehydro-3-deoxy-D-arabinonate hydro-lyase (2,5-dioxopentanoate-forming) (RXN-8777), EC 4.2.1.141
   2-dehydro-3-deoxy-D-arabinonate ⇌ 2,5-dioxopentanoate + H2O  (CCO-CYTOSOL)
   Genes: PP_2836
   Note: BIOCYC: RXN-8777

396. RXN-18202
   3-[(6'-methylthio)hexyl]malate + NAD+ ⇌ 3-isopropyl-9-(methylthio)-2-oxononanoate + NADH + H+  (CCO-CYTOSOL)
   Genes: PP_1988
   Note: BIOCYC: RXN-18202

397. RXN-18203
   3-isopropyl-9-(methylthio)-2-oxononanoate + H+ → 9-(methylthio)-2-oxononanoate + CO2  (CCO-CYTOSOL)
   Note: BIOCYC: RXN-18203

398. 3-(6'-methylthio)hexylmalate oxidoreductase (decarboxylating) (RXNQT-4174), EC 1.1.1.85
   3-[(6'-methylthio)hexyl]malate + NAD+ → 9-(methylthio)-2-oxononanoate + CO2 + NADH  (CCO-CYTOSOL)
   Genes: PP_1988
   Note: BIOCYC: RXNQT-4174

399. Deoxyadenosine aminohydrolase (ADDALT-RXN), EC 3.5.4.4
   2'-deoxyadenosine + H2O + H+ ⇌ 2'-deoxyinosine + ammonium  (CCO-CYTOSOL)
   Genes: PP_0591
   Note: BIOCYC: ADDALT-RXN

400. RXN-18204
   3-[(5'-methylthio)pentyl]malate + NAD+ ⇌ 3-isopropyl-8-(methylthio)-2-oxooctanoate + NADH + H+  (CCO-CYTOSOL)
   Genes: PP_1988
   Note: BIOCYC: RXN-18204

401. RXN-18205
   3-isopropyl-8-(methylthio)-2-oxooctanoate + H+ → 8-(methylthio)-2-oxooctanoate + CO2  (CCO-CYTOSOL)
   Note: BIOCYC: RXN-18205

402. 3-(5'-methylthio)pentylmalate oxidoreductase (decarboxylating) (RXNQT-4171), EC 1.1.1.85
   3-[(5'-methylthio)pentyl]malate + NAD+ → 8-(methylthio)-2-oxooctanoate + CO2 + NADH  (CCO-CYTOSOL)
   Genes: PP_1988
   Note: BIOCYC: RXNQT-4171

403. RXN-18206
   3-[(4'-methylthio)butyl]malate + NAD+ ⇌ 3-isopropyl-7-(methylthio)-2-oxoheptanoate + NADH + H+  (CCO-CYTOSOL)
   Genes: PP_1988
   Note: BIOCYC: RXN-18206

404. RXN-18207
   3-isopropyl-7-(methylthio)-2-oxoheptanoate + H+ → 7-(methylthio)-2-oxoheptanoate + CO2  (CCO-CYTOSOL)
   Note: BIOCYC: RXN-18207

405. 3-(4'-methylthio)butylmalate oxidoreductase (decarboxylating) (RXNQT-4168), EC 1.1.1.85
   3-[(4'-methylthio)butyl]malate + NAD+ → 7-(methylthio)-2-oxoheptanoate + CO2 + NADH  (CCO-CYTOSOL)
   Genes: PP_1988
   Note: BIOCYC: RXNQT-4168

406. RXN-18208
   3-[(3'-methylthio)propyl]malate + NAD+ ⇌ 3-isopropyl-6-(methylthio)-2-oxohexanoate + NADH + H+  (CCO-CYTOSOL)
   Genes: PP_1988
   Note: BIOCYC: RXN-18208

407. RXN-18209
   3-isopropyl-6-(methylthio)-2-oxohexanoate + H+ → 6-(methylthio)-2-oxohexanoate + CO2  (CCO-CYTOSOL)
   Note: BIOCYC: RXN-18209

408. 3-(3'-methylthio)propylmalate oxidoreductase (decarboxylating) (RXNQT-4165), EC 1.1.1.85
   3-[(3'-methylthio)propyl]malate + NAD+ → 6-(methylthio)-2-oxohexanoate + CO2 + NADH  (CCO-CYTOSOL)
   Genes: PP_1988
   Note: BIOCYC: RXNQT-4165

409. 3-isopropylmalate dehydrogenase (RXN-13158), EC 1.1.1.85
   (2R,3S)-3-isopropylmalate + NAD+ → 4-methyl-2-oxopentanoate + CO2 + NADH  (CCO-CYTOSOL)
   Genes: PP_1988
   Note: BIOCYC: RXN-13158

410. L-leucine:NAD+ oxidoreductase(deaminating) (LEUCINE-DEHYDROGENASE-RXN), EC 1.4.1.9
   L-leucine + NAD+ + H2O ⇌ 4-methyl-2-oxopentanoate + NADH + ammonium + H+  (CCO-CYTOSOL)
   Genes: PP_4617
   Note: BIOCYC: LEUCINE-DEHYDROGENASE-RXN

411. 3-isopropylmalate dehydratase (RXN-13163), EC 4.2.1.33
   (2R,3S)-3-isopropylmalate ⇌ (2S)-2-isopropylmalate  (CCO-CYTOSOL)
   Genes: (PP_1986) or (PP_1985)
   Note: BIOCYC: RXN-13163

412. straight chain (R)-2-hydroxy fatty acyl-CoA ligase (RXN66-474), EC 6.2.1.-
   a (2R)-2-hydroxy even numbered straight chain 2,3,4-saturated fatty acid + coenzyme A + ATP → a (R)-2-hydroxy even numbered straight chain 2,3,4-saturated fatty acyl CoA + AMP + diphosphate  (CCO-CYTOSOL)
   Genes: (PP_4550) or (PP_4549) or (PP_2038) or (PP_4063) or (PP_3724) or (PP_3458) or (PP_2709) or (PP_2213)
   Note: BIOCYC: RXN66-474

413. RXN0-2361, EC 6.3.2.45
   L-alanyl-gamma-D-glutamyl-meso-diaminopimelate + UDP-N-acetyl-alpha-D-muramate + ATP → UDP-N-acetyl-alpha-D-muramoyl-L-alanyl-gamma-D-glutamyl-meso-2,6-diaminopimelate + ADP + phosphate + H+  (CCO-CYTOSOL)
   Genes: PP_0547
   Note: BIOCYC: RXN0-2361

414. RXN0-4121, EC 3.9.1.-
   GMP-N-epsilon-(N-alpha-acetyl lysine methyl ester) 5'-phosphoramidate + H2O ⇌ N-alpha-acetyl lysine methyl ester + GMP  (CCO-CYTOSOL)
   Genes: PP_0428
   Note: BIOCYC: RXN0-4121

415. ATP:dTMP phosphotransferase (RXN-14122), EC 2.7.4.13
   dUMP + ATP → dUDP + ADP  (CCO-CYTOSOL)
   Genes: PP_1964
   Note: BIOCYC: RXN-14122

416. L-threo-3-phenylserine benzaldehyde-lyase (PHENYLSERINE-ALDOLASE-RXN), EC 4.1.2.26
   L-threo-3-phenylserine → glycine + benzaldehyde  (CCO-CYTOSOL)
   Genes: PP_0321
   Note: BIOCYC: PHENYLSERINE-ALDOLASE-RXN

417. Benzaldehyde:NAD+ oxidoreductase (BENZALDEHYDE-DEHYDROGENASE-NAD+-RXN), EC 1.2.1.28
   benzaldehyde + NAD+ + H2O ⇌ benzoate + NADH + 2 H+  (CCO-CYTOSOL)
   Genes: (PP_1948) or (PP_2680) or (PP_2487) or (PP_0545)
   Note: BIOCYC: BENZALDEHYDE-DEHYDROGENASE-NAD+-RXN

418. RXN-11272
   benzylbenzoate + H2O ⇌ benzyl alcohol + benzoate + H+  (CCO-CYTOSOL)
   Genes: (PP_1296) or (PP_0418) or (PP_0364) or (PP_1127)
   Note: BIOCYC: RXN-11272

419. Benzyl alcohol:NAD+ oxidoreductase (BENZYL-ALC-DEHYDROGENASE-RXN), EC 1.1.1.90
   benzyl alcohol + NAD+ ⇌ benzaldehyde + NADH + H+  (CCO-CYTOSOL)
   Genes: PP_2492
   Note: BIOCYC: BENZYL-ALC-DEHYDROGENASE-RXN

420. L-Allothreonine acetaldehyde-lyase (LTAA-RXN), EC 4.1.2.48, 4.1.2.49
   L-allo-threonine → glycine + acetaldehyde  (CCO-CYTOSOL)
   Genes: (PP_0321) or (PP_0671) or (PP_0322)
   Note: BIOCYC: LTAA-RXN

421. RXN-13008, EC 1.1.1.100, 2.3.1.85, 2.3.1.86
   a (7Z,10Z,13Z,16Z,19Z)-3-oxodocosa-7,10,13,16,19-pentaenoyl-[acp] + NADPH + H+ → a (3R,7Z,10Z,13Z,16Z,19Z)-3-hydroxydocosa-7,10,13,16,19-pentaenoyl-[acp] + NADP+  (CCO-CYTOSOL)
   Genes: (PP_1914) or (PP_2783) or (PP_2503) or (PP_2175) or (PP_0581)
   Note: BIOCYC: RXN-13008

422. Vibrio fischeri luciferase (ALKANAL-MONOOXYGENASE-FMN-LINKED-RXN), EC 1.14.14.3
   a long-chain aldehyde + FMNH2 + oxygen → FMN + hnu + a long-chain fatty acid + H2O + 2 H+  (CCO-CYTOSOL)
   Genes: PP_0088
   Note: BIOCYC: ALKANAL-MONOOXYGENASE-FMN-LINKED-RXN

423. FMNH2:NAD+ oxidoreductase (RXN-9510), EC 1.5.1.42
   FMNH2 + NAD+ ⇌ FMN + NADH + 2 H+  (CCO-CYTOSOL)
   Genes: (PP_2764) or (PP_0236)
   Note: BIOCYC: RXN-9510

424. 23S rRNA pseudouridine955/2504/2580 synthase (RXN-11838), EC 5.4.99.24
   uridine955/2504/2580 in 23S rRNA ⇌ a pseudouridine955/2504/2580 in 23S rRNA  (CCO-CYTOSOL)
   Genes: (PP_1731) or (PP_2110) or (PP_1906)
   Note: BIOCYC: RXN-11838

425. RXN-8748, EC 3.1.3.1
   ethylphosphate + H2O → ethanol + phosphate  (CCO-CYTOSOL)
   Genes: (PP_2167) or (PP_1903)
   Note: BIOCYC: RXN-8748

426. PPT-phosphatase (PROTEIN-TYROSINE-PHOSPHATASE-RXN), EC 3.1.3.48
   a [protein]-L-tyrosine phosphate + H2O → a [protein]-L-tyrosine + phosphate  (CCO-CYTOSOL)
   Genes: (PP_1926) or (PP_1903)
   Note: BIOCYC: PROTEIN-TYROSINE-PHOSPHATASE-RXN

427. 6-thiopurine transmethylase (THIOPURINE-S-METHYLTRANSFERASE-RXN), EC 2.1.1.67
   a thiopurine + S-adenosyl-L-methionine → a thiopurine S-methylether + S-adenosyl-L-homocysteine + H+  (CCO-CYTOSOL)
   Genes: PP_1870
   Note: BIOCYC: THIOPURINE-S-METHYLTRANSFERASE-RXN

428. 3,4-Dihydroxy-L-phenylalanine:oxygen 4,5-oxidoreductase (RXN-8460), EC 1.13.11.29
   L-dopa + oxygen → 4,5-seco-dopa + H+  (CCO-CYTOSOL)
   Genes: PP_1869
   Note: BIOCYC: RXN-8460

429. R08837 (RXN-8461)
   4,5-seco-dopa → betalamate + H2O + H+  (CCO-CYTOSOL)
   Note: BIOCYC: RXN-8461

430. R08835 (RXN-8486)
   dopamine + betalamate → miraxanthin V + H2O + H+  (CCO-CYTOSOL)
   Note: BIOCYC: RXN-8486

431. 1.2.1.65-RXN (_1.2.1.65-RXN)
   salicylaldehyde + NAD+ + H2O ⇌ salicylate + NADH + 2 H+  (CCO-CYTOSOL)
   Genes: (PP_2680) or (PP_2487) or (PP_0545)
   Note: BIOCYC: 1.2.1.65-RXN

432. trans-delta2-decenoyl-[acp]reductase (RXN-9530), EC 1.3.1.10, 1.3.1.39, 2.3.1.85, 2.3.1.86
   a decanoyl-[acp] + NADP+ ⇌ a (2E)-dec-2-enoyl-[acp] + NADPH + H+  (CCO-CYTOSOL)
   Genes: PP_1852
   Note: BIOCYC: RXN-9530

433. Dodecanoyl-[acyl-carrier protein]: malonyl-CoA (RXN-9534), EC 1.3.1.10, 1.3.1.39, 2.3.1.85, 2.3.1.86
   a dodecanoyl-[acp] + NADP+ ⇌ a (2E)-dodec-2-enoyl-[acp] + NADPH + H+  (CCO-CYTOSOL)
   Genes: PP_1852
   Note: BIOCYC: RXN-9534

434. Enoyl-[acyl-carrier-protein] reductase [NADH] (RXN3O-5293), EC 1.3.1.10, 2.3.1.86
   a stearoyl-[acp] + NADP+ ⇌ a (2E)-octadec-2-enoyl-[acp] + NADPH + H+  (CCO-CYTOSOL)
   Genes: PP_1852
   Note: BIOCYC: RXN3O-5293

435. 1.8.1.4-RXN (_1.8.1.4-RXN)
   a [lipoyl-carrier protein] N6-dihydrolipoyl-L-lysine + NAD+ → a [lipoyl-carrier protein]-N6-lipoyl-L-lysine + NADH + H+  (CCO-CYTOSOL)
   Genes: (PP_4187) or (PP_4404) or (PP_5366)
   Note: BIOCYC: 1.8.1.4-RXN

436. RXN-17729, EC 2.3.1.51
   a 1-alkyl-sn-glycerol 3-phosphate + an acyl-CoA ⇌ a 2-acyl-1-alkyl-sn-glycerol 3-phosphate + coenzyme A  (CCO-CYTOSOL)
   Genes: (PP_0058) or (PP_1844)
   Note: BIOCYC: RXN-17729

437. 1-acylglycerol-3-phosphate O-acyltransferase (RXN0-5514), EC 2.3.1.51
   a 2,3,4-saturated fatty acyl-[acp] + a 2,3,4-saturated 2-lysophosphatidate → a 2,3,4-saturated 1,2-diacyl-sn-glycerol 3-phosphate + a soluble [acyl-carrier protein]  (CCO-CYTOSOL)
   Genes: (PP_0058) or (PP_1844)
   Note: BIOCYC: RXN0-5514

438. phosphatidate cytidylyltransferase (RXN0-5515), EC 2.7.7.41
   a 2,3,4-saturated 1,2-diacyl-sn-glycerol 3-phosphate + CTP + H+ → a CDP-2,3,4-saturated-diacylglycerol + diphosphate  (CCO-CYTOSOL)
   Genes: PP_1596
   Note: BIOCYC: RXN0-5515

439. Orthophosphate-ABC transport (ABC-27-RXN), EC 3.6.3.27
   phosphate [CCO-OUT] + H2O [CCO-IN] + ATP [CCO-IN] → 2 phosphate [CCO-IN] + ADP [CCO-IN] + H+ [CCO-IN]
   Note: BIOCYC: ABC-27-RXN

440. DPNH-rubredoxin reductase (RUBREDOXIN--NAD+-REDUCTASE-RXN), EC 1.18.1.1
   2 a reduced rubredoxin + NAD+ + H+ ⇌ 2 an oxidized rubredoxin + NADH  (CCO-CYTOSOL)
   Genes: (PP_5371) or (PP_5314)
   Note: BIOCYC: RUBREDOXIN--NAD+-REDUCTASE-RXN

441. Trimetaphosphate hydrolase (TRIMETAPHOSPHATASE-RXN), EC 3.6.1.2
   trimetaphosphate + H2O ⇌ triphosphate + 2 H+  (CCO-CYTOSOL)
   Genes: PP_5286
   Note: BIOCYC: TRIMETAPHOSPHATASE-RXN

442. 5.3.1.23-RXN (_5.3.1.23-RXN)
   S-(methyl-5-thio-alpha-D-ribose 1-phosphate ⇌ 5-(methylthio)ribulose 1-phosphate  (CCO-CYTOSOL)
   Genes: PP_1766
   Note: BIOCYC: 5.3.1.23-RXN

443. 2.1.1.64-RXN (_2.1.1.64-RXN)
   3-demethylubiquinol-9 + S-adenosyl-L-methionine → ubiquinol-9 + S-adenosyl-L-homocysteine + H+  (CCO-CYTOSOL)
   Genes: PP_1765
   Note: BIOCYC: 2.1.1.64-RXN